# Cardiolipin Biosynthesis CL(18:0/16:1(9Z)/18:0/22:5(4Z,7Z,10Z,13Z,16Z)) (SMP0069431, PW070444)

Organism: Mus musculus
Category: Metabolic

## Summary
Cardiolipin (CL) is an important component of the inner mitochondrial membrane where it constitutes about 20% of the total lipid composition. It is essential for the optimal function of numerous enzymes that are involved in mitochondrial energy metabolism (Wikipedia). Cardiolipin biosynthesis occurs mainly in the mitochondria, but there also exists an alternative synthesis route for CDP-diacylglycerol that takes place in the endoplasmic reticulum. This second route may supplement this pathway. All membrane-localized enzymes are coloured dark green in the image. First, dihydroxyacetone phosphate (or glycerone phosphate) from glycolysis is used by the cytosolic enzyme glycerol-3-phosphate dehydrogenase [NAD(+)] to synthesize sn-glycerol 3-phosphate. Second, the mitochondrial outer membrane enzyme glycerol-3-phosphate acyltransferase esterifies an acyl-group to the sn-1 position of sn-glycerol 3-phosphate to form 1-acyl-sn-glycerol 3-phosphate (lysophosphatidic acid or LPA). Third, the enzyme 1-acyl-sn-glycerol-3-phosphate acyltransferase converts LPA into phosphatidic acid (PA or 1,2-diacyl-sn-glycerol 3-phosphate) by esterifying an acyl-group to the sn-2 position of the glycerol backbone. PA is then transferred to the inner mitochondrial membrane to continue cardiolipin synthesis. Fourth, magnesium-dependent phosphatidate cytidylyltransferase catalyzes the conversion of PA into CDP-diacylglycerol. Fifth, CDP-diacylglycerol--glycerol-3-phosphate 3-phosphatidyltransferase synthesizes phosphatidylglycerophosphate (PGP). Sixth, phosphatidylglycerophosphatase and protein-tyrosine phosphatase dephosphorylates PGP to form phosphatidylglycerol (PG). Last, cardiolipin synthase catalyzes the synthesis of cardiolipin by transferring a phosphatidyl group from a second CDP-diacylglycerol to PG. It requires a divalent metal cation cofactor.

## Reactions
1. NADH + Dihydroxyacetone phosphate + Hydrogen Ion => NAD + Glycerol 3-phosphate; enzyme: Glycerol-3-phosphate dehydrogenase [NAD(+)], cytoplasmic (Gpd1)
2. Stearoyl-CoA + Glycerol 3-phosphate => Coenzyme A + LPA(18:0/0:0); enzyme: Glycerol-3-phosphate acyltransferase 1, mitochondrial (Gpam)
3. LPA(18:0/0:0) + Palmitoleyl-CoA => Coenzyme A + PA(18:0/16:1(9Z)); enzyme: 1-acyl-sn-glycerol-3-phosphate acyltransferase epsilon (Agpat5)
4. Transport: PA(18:0/16:1(9Z)) [Mitochondrial Outer Membrane] => PA(18:0/16:1(9Z)) [Mitochondrial Inner Membrane]
5. Cytidine triphosphate + PA(18:0/16:1(9Z)) => Pyrophosphate + CDP-DG(18:0/16:1(9Z)); enzyme: Phosphatidate cytidylyltransferase 2 (Cds2); EC 2.7.7.41
6. CDP-DG(18:0/16:1(9Z)) + Glycerol 3-phosphate => Cytidine monophosphate + PGP(18:0/16:1(9Z)); enzyme: CDP-diacylglycerol--glycerol-3-phosphate 3-phosphatidyltransferase, mitochondrial (Pgs1); EC 2.7.8.5
7. Water + PGP(18:0/16:1(9Z)) => PG(18:0/16:1(9Z)) + Phosphate; enzyme: Phosphatidylglycerophosphatase and protein-tyrosine phosphatase 1 (Ptpmt1)
8. CDP-DG(18:0/22:5(4Z,7Z,10Z,13Z,16Z)) + PG(18:0/16:1(9Z)) => Cytidine monophosphate + CL(18:0/16:1(9Z)/18:0/22:5(4Z,7Z,10Z,13Z,16Z)); enzyme: Cardiolipin synthase (CMP-forming) (Crls1)

## Linked pathways
Glycolysis via Dihydroxyacetone phosphate

## Proteins
Glycerol-3-phosphate acyltransferase 1, mitochondrial (Gpam, Q61586); Phosphatidylglycerophosphatase and protein-tyrosine phosphatase 1 (Ptpmt1, Q66GT5); CDP-diacylglycerol--glycerol-3-phosphate 3-phosphatidyltransferase, mitochondrial (Pgs1, Q8BHF7); Phosphatidate cytidylyltransferase 2 (Cds2, Q99L43); 1-acyl-sn-glycerol-3-phosphate acyltransferase epsilon (Agpat5, Q9D1E8); Cardiolipin synthase (CMP-forming) (Crls1, Q80ZM8); Glycerol-3-phosphate dehydrogenase [NAD(+)], cytoplasmic (Gpd1, P13707)

## Metabolites
CDP-DG(18:0/16:1(9Z)); CDP-DG(18:0/22:5(4Z,7Z,10Z,13Z,16Z)); CL(18:0/16:1(9Z)/18:0/22:5(4Z,7Z,10Z,13Z,16Z)); Coenzyme A; Cytidine monophosphate; Cytidine triphosphate; Dihydroxyacetone phosphate; Glycerol 3-phosphate; Hydrogen Ion; LPA(18:0/0:0); NAD; NADH; PA(18:0/16:1(9Z)); PG(18:0/16:1(9Z)); PGP(18:0/16:1(9Z)); Palmitoleyl-CoA; Phosphate; Pyrophosphate; Stearoyl-CoA; Water